SRR9221974.asm1 (Gibbons-Lab/2021_microbiome_course_data): Membrane Lipid Metabolism
Organism: an organism or community that the file does not name
7 reactions and 7 genes.
The model file names no subsystems; reactions are grouped by the subsystem or pathway that their identifiers have in BiGG, VMH, KEGG or MetaCyc, so a group may be only a fragment of its pathway.

reaction | equation | compartment | EC | gene rule | PMID
ACACT3r: Acetyl-CoA C-acyltransferase (hexanoyl-CoA) (r) | Acetyl-CoA + Hexanoyl-CoA (n-C6:0CoA) ⇌ 3-Oxooctanoyl-CoA + Coenzyme A | cytosol | 2.3.1.9 | - | -
ACCOAC: Acetyl-CoA carboxylase | Acetyl-CoA + ATP + Bicarbonate → ADP + H+ + Malonyl CoA + Phosphate | cytosol | 6.4.1.2 | k79_35_220 or k79_35_221 or k79_35_222 or k79_78_57 or (k79_35_220 and k79_35_221) or (k79_35_220 and k79_35_222) or (k79_35_219 and k79_35_220 and k79_35_221 and k79_35_222) or (k79_35_219 and k79_35_220 and k79_35_221 and k79_35_222 and k79_78_57) | -
MCOATA: Malonyl-CoA-ACP transacylase | Acyl carrier protein + Malonyl CoA ⇌ Coenzyme A + Malonyl-[acyl-carrier protein] | cytosol | 2.3.1.-, 2.3.1.0, 2.3.1.39, 2.3.1.85, 2.3.1.86 | k79_35_119 or k79_35_225 or (k79_35_119 and k79_35_225) | -
ACOAD6f: Acyl-CoA dehydrogenase (tetradecanoyl-CoA) | Flavin adenine dinucleotide oxidized + Tetradecanoyl-CoA (n-C14:0CoA) ⇌ Flavin adenine dinucleotide reduced + Trans-Tetradec-2-enoyl-CoA | cytosol | 1.3.3.6, 1.3.8.7, 1.3.8.8, 1.3.8.9, 1.3.99.-, 1.3.99.3 | - | -
CTECOAI6: 3-cis-2-trans-enoyl-CoA isomerase | Tetradecenoyl-CoA (n-C14:1CoA) ⇌ Trans-Tetradec-2-enoyl-CoA | cytosol | 5.3.3.8 | - | -
ACOAD7f: Acyl-CoA dehydrogenase (hexadecanoyl-CoA) | Flavin adenine dinucleotide oxidized + Palmitoyl-CoA (n-C16:0CoA) ⇌ Flavin adenine dinucleotide reduced + Trans-Hexadec-2-enoyl-CoA | cytosol | 1.3.3.6, 1.3.8.7, 1.3.8.8, 1.3.8.9, 1.3.99.-, 1.3.99.3 | - | -
CTECOAI7: 3-cis-2-trans-enoyl-CoA isomerase | Hexadecenoyl-CoA (n-C16:1CoA) ⇌ Trans-Hexadec-2-enoyl-CoA | cytosol | 5.3.3.8 | - | -

Genes: k79_35_220, k79_35_221, k79_35_222, k79_78_57, k79_35_219, k79_35_119, k79_35_225